A KEGG organism pathway
Organism: Chlamydia trachomatis RC-J/966 (Prokaryotes > Bacteria > Chlamydiota > Chlamydia)
Projected from a reference pathway through KEGG orthologs, so not all of it need apply to this organism.

[Reaction sequence 1]
Step 1: Acetyl-[acyl-carrier protein] + Malonyl-[acyl-carrier protein] => Acetoacetyl-[acp]. Acetyl-[acyl-carrier protein] + Malonyl-[acyl-carrier protein] <=> Acetoacetyl-[acp] + CO2 + Acyl-carrier protein (R04355, EC 2.3.1.179). Catalysed by 3-oxoacyl-[acyl-carrier-protein] synthase II: CTRC966_04085.
Step 2: Acetoacetyl-[acp] <=> (3R)-3-Hydroxybutanoyl-[acyl-carrier protein]. (3R)-3-Hydroxybutanoyl-[acyl-carrier protein] + NADP+ <=> Acetoacetyl-[acp] + NADPH + H+ (R04533, EC 1.1.1.100). Catalysed by 3-oxoacyl-[acyl-carrier protein] reductase: fabG (CTRC966_01230).
Step 3: (3R)-3-Hydroxybutanoyl-[acyl-carrier protein] <=> But-2-enoyl-[acyl-carrier protein]. (3R)-3-Hydroxybutanoyl-[acyl-carrier protein] <=> But-2-enoyl-[acyl-carrier protein] + H2O (R04428, EC 4.2.1.59). Catalysed by 3-hydroxyacyl-[acyl-carrier-protein] dehydratase: fabZ (CTRC966_02805).
Step 4: But-2-enoyl-[acyl-carrier protein] <=> Butyryl-[acp]. Butyryl-[acp] + NAD+ <=> But-2-enoyl-[acyl-carrier protein] + NADH + H+ (R04429, EC 1.3.1.9). Catalysed by enoyl-[acyl-carrier protein] reductase I: CTRC966_00545. Alternatively: Butyryl-[acp] + NADP+ <=> But-2-enoyl-[acyl-carrier protein] + NADPH + H+ (R04430, EC 1.3.1.10). Catalysed by enoyl-[acyl-carrier protein] reductase I: CTRC966_00545.
Step 5: Butyryl-[acp] + Malonyl-[acyl-carrier protein] => 3-Oxohexanoyl-[acp]. Butyryl-[acp] + Malonyl-[acyl-carrier protein] <=> 3-Oxohexanoyl-[acp] + CO2 + Acyl-carrier protein (R04952, EC 2.3.1.179). Catalysed by 3-oxoacyl-[acyl-carrier-protein] synthase II: CTRC966_04085.
Step 6: 3-Oxohexanoyl-[acp] <=> (3R)-3-Hydroxyhexanoyl-[acyl-carrier protein]. (3R)-3-Hydroxyhexanoyl-[acyl-carrier protein] + NADP+ <=> 3-Oxohexanoyl-[acp] + NADPH + H+ (R04953, EC 1.1.1.100). Catalysed by 3-oxoacyl-[acyl-carrier protein] reductase: fabG.
Step 7: (3R)-3-Hydroxyhexanoyl-[acyl-carrier protein] <=> trans-Hex-2-enoyl-[acp]. (3R)-3-Hydroxyhexanoyl-[acyl-carrier protein] <=> trans-Hex-2-enoyl-[acp] + H2O (R04954, EC 4.2.1.59). Catalysed by 3-hydroxyacyl-[acyl-carrier-protein] dehydratase: fabZ.
Step 8: trans-Hex-2-enoyl-[acp] <=> Hexanoyl-[acp]. Hexanoyl-[acp] + NAD+ <=> trans-Hex-2-enoyl-[acp] + NADH + H+ (R04955, EC 1.3.1.9). Catalysed by enoyl-[acyl-carrier protein] reductase I: CTRC966_00545. Alternatively: Hexanoyl-[acp] + NADP+ <=> trans-Hex-2-enoyl-[acp] + NADPH + H+ (R04956, EC 1.3.1.10). Catalysed by enoyl-[acyl-carrier protein] reductase I: CTRC966_00545.
Step 9: Hexanoyl-[acp] + Malonyl-[acyl-carrier protein] => 3-Oxooctanoyl-[acp]. Hexanoyl-[acp] + Malonyl-[acyl-carrier protein] <=> 3-Oxooctanoyl-[acp] + CO2 + Acyl-carrier protein (R04957, EC 2.3.1.179). Catalysed by 3-oxoacyl-[acyl-carrier-protein] synthase II: CTRC966_04085.
Step 10: 3-Oxooctanoyl-[acp] <=> (3R)-3-Hydroxyoctanoyl-[acyl-carrier protein]. (3R)-3-Hydroxyoctanoyl-[acyl-carrier protein] + NADP+ <=> 3-Oxooctanoyl-[acp] + NADPH + H+ (R04536, EC 1.1.1.100). Catalysed by 3-oxoacyl-[acyl-carrier protein] reductase: fabG.
Step 11: (3R)-3-Hydroxyoctanoyl-[acyl-carrier protein] <=> trans-Oct-2-enoyl-[acp]. (3R)-3-Hydroxyoctanoyl-[acyl-carrier protein] <=> trans-Oct-2-enoyl-[acp] + H2O (R04537, EC 4.2.1.59). Catalysed by 3-hydroxyacyl-[acyl-carrier-protein] dehydratase: fabZ.
Step 12: trans-Oct-2-enoyl-[acp] <=> Octanoyl-[acp]. Octanoyl-[acp] + NAD+ <=> trans-Oct-2-enoyl-[acp] + NADH + H+ (R04958, EC 1.3.1.9). Catalysed by enoyl-[acyl-carrier protein] reductase I: CTRC966_00545. Alternatively: Octanoyl-[acp] + NADP+ <=> trans-Oct-2-enoyl-[acp] + NADPH + H+ (R04959, EC 1.3.1.10). Catalysed by enoyl-[acyl-carrier protein] reductase I: CTRC966_00545.
Step 13: Octanoyl-[acp] + Malonyl-[acyl-carrier protein] => 3-Oxodecanoyl-[acp]. Octanoyl-[acp] + Malonyl-[acyl-carrier protein] <=> 3-Oxodecanoyl-[acp] + CO2 + Acyl-carrier protein (R04960, EC 2.3.1.179). Catalysed by 3-oxoacyl-[acyl-carrier-protein] synthase II: CTRC966_04085.
Step 14: 3-Oxodecanoyl-[acp] <=> (3R)-3-Hydroxydecanoyl-[acyl-carrier protein]. (3R)-3-Hydroxydecanoyl-[acyl-carrier protein] + NADP+ <=> 3-Oxodecanoyl-[acp] + NADPH (R04534, EC 1.1.1.100). Catalysed by 3-oxoacyl-[acyl-carrier protein] reductase: fabG.
Step 15: (3R)-3-Hydroxydecanoyl-[acyl-carrier protein] <=> trans-Dec-2-enoyl-[acp]. (3R)-3-Hydroxydecanoyl-[acyl-carrier protein] <=> trans-Dec-2-enoyl-[acp] + H2O (R04535, EC 4.2.1.59). Catalysed by 3-hydroxyacyl-[acyl-carrier-protein] dehydratase: fabZ.
Step 16: trans-Dec-2-enoyl-[acp] <=> Decanoyl-[acp]. Decanoyl-[acp] + NAD+ <=> trans-Dec-2-enoyl-[acp] + NADH + H+ (R04961, EC 1.3.1.9). Catalysed by enoyl-[acyl-carrier protein] reductase I: CTRC966_00545. Alternatively: Decanoyl-[acp] + NADP+ <=> trans-Dec-2-enoyl-[acp] + NADPH + H+ (R04962, EC 1.3.1.10). Catalysed by enoyl-[acyl-carrier protein] reductase I: CTRC966_00545.
Step 17: Decanoyl-[acp] + Malonyl-[acyl-carrier protein] => 3-Oxododecanoyl-[acp]. Decanoyl-[acp] + Malonyl-[acyl-carrier protein] <=> 3-Oxododecanoyl-[acp] + CO2 + Acyl-carrier protein (R04963, EC 2.3.1.179). Catalysed by 3-oxoacyl-[acyl-carrier-protein] synthase II: CTRC966_04085.
Step 18: 3-Oxododecanoyl-[acp] <=> (3R)-3-Hydroxydodecanoyl-[acyl-carrier protein]. (3R)-3-Hydroxydodecanoyl-[acyl-carrier protein] + NADP+ <=> 3-Oxododecanoyl-[acp] + NADPH + H+ (R04964, EC 1.1.1.100). Catalysed by 3-oxoacyl-[acyl-carrier protein] reductase: fabG.
Step 19: (3R)-3-Hydroxydodecanoyl-[acyl-carrier protein] <=> trans-Dodec-2-enoyl-[acp]. (3R)-3-Hydroxydodecanoyl-[acyl-carrier protein] <=> trans-Dodec-2-enoyl-[acp] + H2O (R04965, EC 4.2.1.59). Catalysed by 3-hydroxyacyl-[acyl-carrier-protein] dehydratase: fabZ.
Step 20: trans-Dodec-2-enoyl-[acp] <=> Dodecanoyl-[acyl-carrier protein]. Dodecanoyl-[acyl-carrier protein] + NAD+ <=> trans-Dodec-2-enoyl-[acp] + NADH + H+ (R04724, EC 1.3.1.9). Catalysed by enoyl-[acyl-carrier protein] reductase I: CTRC966_00545. Alternatively: Dodecanoyl-[acyl-carrier protein] + NADP+ <=> trans-Dodec-2-enoyl-[acp] + NADPH + H+ (R04725, EC 1.3.1.10). Catalysed by enoyl-[acyl-carrier protein] reductase I: CTRC966_00545.
Step 21: Dodecanoyl-[acyl-carrier protein] + Malonyl-[acyl-carrier protein] => 3-Oxotetradecanoyl-[acp]. Dodecanoyl-[acyl-carrier protein] + Malonyl-[acyl-carrier protein] <=> 3-Oxotetradecanoyl-[acp] + CO2 + Acyl-carrier protein (R04726, EC 2.3.1.179). Catalysed by 3-oxoacyl-[acyl-carrier-protein] synthase II: CTRC966_04085.
Step 22: 3-Oxotetradecanoyl-[acp] <=> (3R)-3-Hydroxytetradecanoyl-[acyl-carrier protein]. (3R)-3-Hydroxytetradecanoyl-[acyl-carrier protein] + NADP+ <=> 3-Oxotetradecanoyl-[acp] + NADPH + H+ (R04566, EC 1.1.1.100). Catalysed by 3-oxoacyl-[acyl-carrier protein] reductase: fabG.
Step 23: (3R)-3-Hydroxytetradecanoyl-[acyl-carrier protein] <=> trans-Tetradec-2-enoyl-[acp]. (3R)-3-Hydroxytetradecanoyl-[acyl-carrier protein] <=> trans-Tetradec-2-enoyl-[acp] + H2O (R04568, EC 4.2.1.59). Catalysed by 3-hydroxyacyl-[acyl-carrier-protein] dehydratase: fabZ.
Step 24: trans-Tetradec-2-enoyl-[acp] <=> Tetradecanoyl-[acp]. Tetradecanoyl-[acp] + NAD+ <=> trans-Tetradec-2-enoyl-[acp] + NADH + H+ (R04966, EC 1.3.1.9). Catalysed by enoyl-[acyl-carrier protein] reductase I: CTRC966_00545. Alternatively: Tetradecanoyl-[acp] + NADP+ <=> trans-Tetradec-2-enoyl-[acp] + NADPH + H+ (R04967, EC 1.3.1.10). Catalysed by enoyl-[acyl-carrier protein] reductase I: CTRC966_00545.
Step 25: Tetradecanoyl-[acp] + Malonyl-[acyl-carrier protein] => 3-Oxohexadecanoyl-[acp]. Tetradecanoyl-[acp] + Malonyl-[acyl-carrier protein] <=> 3-Oxohexadecanoyl-[acp] + CO2 + Acyl-carrier protein (R04968, EC 2.3.1.179). Catalysed by 3-oxoacyl-[acyl-carrier-protein] synthase II: CTRC966_04085.
Step 26: 3-Oxohexadecanoyl-[acp] <=> (3R)-3-Hydroxypalmitoyl-[acyl-carrier protein]. (3R)-3-Hydroxypalmitoyl-[acyl-carrier protein] + NADP+ <=> 3-Oxohexadecanoyl-[acp] + NADPH + H+ (R04543, EC 1.1.1.100). Catalysed by 3-oxoacyl-[acyl-carrier protein] reductase: fabG.
Step 27: (3R)-3-Hydroxypalmitoyl-[acyl-carrier protein] <=> trans-Hexadec-2-enoyl-[acp]. (3R)-3-Hydroxypalmitoyl-[acyl-carrier protein] <=> trans-Hexadec-2-enoyl-[acp] + H2O (R04544, EC 4.2.1.59). Catalysed by 3-hydroxyacyl-[acyl-carrier-protein] dehydratase: fabZ.
Step 28: trans-Hexadec-2-enoyl-[acp] <=> Hexadecanoyl-[acp]. Hexadecanoyl-[acp] + NAD+ <=> trans-Hexadec-2-enoyl-[acp] + NADH + H+ (R04969, EC 1.3.1.9). Catalysed by enoyl-[acyl-carrier protein] reductase I: CTRC966_00545. Alternatively: Hexadecanoyl-[acp] + NADP+ <=> trans-Hexadec-2-enoyl-[acp] + NADPH + H+ (R04970, EC 1.3.1.10). Catalysed by enoyl-[acyl-carrier protein] reductase I: CTRC966_00545.

[Reaction sequence 2 (genes listed for only part of it)]
Step 1: Acetyl-CoA <=> Malonyl-CoA. ATP + Acetyl-CoA + HCO3- <=> ADP + Orthophosphate + Malonyl-CoA (R00742, EC 6.4.1.2). Catalysed by acetyl-CoA carboxylase, biotin carboxylase subunit: CTRC966_00655; acetyl-CoA carboxylase carboxyl transferase subunit alpha: CTRC966_01375; acetyl-CoA carboxylase carboxyl transferase subunit beta: CTRC966_01515; acetyl-CoA carboxylase biotin carboxyl carrier protein: CTRC966_00650.
Step 2: Malonyl-CoA => Malonyl-[acyl-carrier protein]. Malonyl-CoA + Acyl-carrier protein <=> CoA + Malonyl-[acyl-carrier protein] (R01626, EC 2.3.1.39). Catalysed by [acyl-carrier-protein] S-malonyltransferase: CTRC966_01235.
Step 3: From the substrate of step 1: Acetyl-CoA => Acetyl-[acyl-carrier protein]. Reaction R01624. No gene is listed for this step.
Step 4: Acetyl-[acyl-carrier protein] + Malonyl-[acyl-carrier protein] => Acetoacetyl-[acp]. Reaction R04355 (CTRC966_04085), as in step 1 of reaction sequence 1.
Alternative to steps 3-4: Acetyl-CoA + Malonyl-[acyl-carrier protein] => Acetoacetyl-[acp]. Acetyl-CoA + Malonyl-[acyl-carrier protein] <=> Acetoacetyl-[acp] + CoA + CO2 (R10707, EC 2.3.1.180). Catalysed by 3-oxoacyl-[acyl-carrier-protein] synthase III: CTRC966_01240.

[Further reactions]
Acyl-[acyl-carrier protein] + Malonyl-[acyl-carrier protein] => 3-Oxoacyl-[acyl-carrier protein]. Acyl-[acyl-carrier protein] + Malonyl-[acyl-carrier protein] <=> 3-Oxoacyl-[acyl-carrier protein] + CO2 + Acyl-carrier protein (R02768, EC 2.3.1.179). Catalysed by 3-oxoacyl-[acyl-carrier-protein] synthase II: CTRC966_04085.
3-Oxoacyl-[acyl-carrier protein] <=> (3R)-3-Hydroxyacyl-[acyl-carrier protein]. (3R)-3-Hydroxyacyl-[acyl-carrier protein] + NADP+ <=> 3-Oxoacyl-[acyl-carrier protein] + NADPH + H+ (R02767, EC 1.1.1.100). Catalysed by 3-oxoacyl-[acyl-carrier protein] reductase: fabG.
(3R)-3-Hydroxyacyl-[acyl-carrier protein] <=> trans-2,3-Dehydroacyl-[acyl-carrier protein]. (3R)-3-Hydroxyacyl-[acyl-carrier protein] <=> trans-2,3-Dehydroacyl-[acyl-carrier protein] + H2O (R10208, EC 4.2.1.59). Catalysed by 3-hydroxyacyl-[acyl-carrier-protein] dehydratase: fabZ.
trans-2,3-Dehydroacyl-[acyl-carrier protein] <=> Acyl-[acyl-carrier protein]. Acyl-[acyl-carrier protein] + NAD+ <=> trans-2,3-Dehydroacyl-[acyl-carrier protein] + NADH + H+ (R01403, EC 1.3.1.9). Catalysed by enoyl-[acyl-carrier protein] reductase I: CTRC966_00545.
trans-2,3-Dehydroacyl-[acyl-carrier protein] <=> Acyl-[acyl-carrier protein]. Acyl-[acyl-carrier protein] + NADP+ <=> trans-2,3-Dehydroacyl-[acyl-carrier protein] + NADPH + H+ (R01404, EC 1.3.1.10). Catalysed by enoyl-[acyl-carrier protein] reductase I: CTRC966_00545.
Hexadecanoyl-[acp] + Malonyl-[acyl-carrier protein] => 3-Oxostearoyl-[acp]. Hexadecanoyl-[acp] + Malonyl-[acyl-carrier protein] <=> 3-Oxostearoyl-[acp] + Acyl-carrier protein + CO2 (R07762, EC 2.3.1.179). Catalysed by 3-oxoacyl-[acyl-carrier-protein] synthase II: CTRC966_04085.
3-Oxostearoyl-[acp] <=> (3R)-3-Hydroxyoctadecanoyl-[acyl-carrier protein]. 3-Oxostearoyl-[acp] + NADPH + H+ <=> (3R)-3-Hydroxyoctadecanoyl-[acyl-carrier protein] + NADP+ (R07763, EC 1.1.1.100). Catalysed by 3-oxoacyl-[acyl-carrier protein] reductase: fabG.
(3R)-3-Hydroxyoctadecanoyl-[acyl-carrier protein] <=> (2E)-Octadecenoyl-[acp]. (3R)-3-Hydroxyoctadecanoyl-[acyl-carrier protein] <=> (2E)-Octadecenoyl-[acp] + H2O (R07764, EC 2.3.1.-, 4.2.1.-). Catalysed by 3-hydroxyacyl-[acyl-carrier-protein] dehydratase: fabZ.
(2E)-Octadecenoyl-[acp] <=> Octadecanoyl-[acyl-carrier protein]. (2E)-Octadecenoyl-[acp] + NADH + H+ <=> Octadecanoyl-[acyl-carrier protein] + NAD+ (R07765, EC 1.3.1.9). Catalysed by enoyl-[acyl-carrier protein] reductase I: CTRC966_00545.

[Other genes on the map]
acpP (CTRC966_01225): acyl carrier protein [K02078]

Name of this pathway: Fatty acid biosynthesis - Chlamydia trachomatis RC-J/966
KEGG pathway ctmj00061
Class: Metabolism > Lipid metabolism

[Modules complete in this genome]
Fatty acid biosynthesis, initiation (M00082)
Fatty acid biosynthesis, elongation (M00083)
